One subsystem of Escherichia_albertii_Metacyc (JunGeng/Microbiota-D3), a genome-scale metabolic model of Escherichia albertii: 5 reactions and 11 genes.

1. fructose-1,6-bisphosphatase;fructose 1,6-bisphosphatase;fructose-1,6-biphosphate phosphatase, EC 3.1.3.11
   beta-D-fructose 1,6-bisphosphate + H2O → beta-D-fructofuranose 6-phosphate + phosphate  (system)
   Genes: fbp [WP_000853759.1] or WP_044708643.1 or WP_044709615.1 or WP_059253525.1 or WP_113623016.1

2. phosphohexose isomerase;phosphoglucose isomerase;glucose-6-phosphate isomerase;Glucose-6-phosphate isomerase;glucose 6-phosphate isomerase, EC 5.3.1.9
   D-glucose-6-phosphate ⇌ beta-D-fructofuranose 6-phosphate  (system)
   Genes: WP_059253964.1

3. fructose-bisphosphate aldolase;fructose-1,6-bisphosphate aldolase;D-fructose-1,6-bisphosphate D-glyceraldehyde-3-phosphate-lyase (glycerone-phosphate-forming);fructose bisphosphate aldolase;D-fructose 1,6-bisphosphate aldolase, EC 4.1.2.13
   beta-D-fructose 1,6-bisphosphate ⇌ glycerone phosphate + D-glyceraldehyde 3-phosphate  (system)
   Genes: fbaA [WP_000034391.1] or fbaB [WP_000129582.1]

4. glyceraldehyde-3-phosphate dehydrogenase;NAD-dependent glyceraldehyde-3-phosphate dehydrogenase;NAD+-dependent glyceraldehyde-3-phosphate dehydrogenase;glyceraldehyde 3-phosphate dehydrogenase, EC 1.2.1.12
   D-glyceraldehyde 3-phosphate + NAD+ + phosphate ⇌ 3-phospho-D-glyceroyl-phosphate + NADH + H+  (system)
   Genes: gap [WP_001033374.1] or WP_002462274.1

5. phosphoglycerate kinase;3-phosphoglycerate kinase, EC 2.7.2.3
   ATP + 3-phospho-D-glycerate ⇌ ADP + 3-phospho-D-glyceroyl-phosphate  (system)
   Genes: WP_059253527.1

Subsystem: sucrose biosynthesis I (from photosynthesis)